A KEGG organism pathway
Organism: Rhizobium sp. N731 (Prokaryotes > Bacteria > Alphaproteobacteria > Rhizobium)
Derived from the reference map by orthology, which does not show that the pathway is active here.

Genes:
* AMK02_CH00653: ATP-dependent DNA helicase Ku-type protein [K10979]
* AMK02_CH00655: ATP-dependent DNA helicase Ku-type protein [K10979]
* AMK02_PE00259: ATP-dependent DNA helicase Ku-type protein [K10979]
* AMK02_PE00260: ATP-dependent DNA helicase Ku-type protein [K10979]
* AMK02_CH00654: ATP-dependent DNA ligase protein [K01971; EC 6.5.1.1]
* AMK02_PE00261: ATP-dependent DNA ligase protein [K01971; EC 6.5.1.1]
* AMK02_PE00262: ATP-dependent DNA ligase protein [K01971; EC 6.5.1.1]

The pathway described above: Non-homologous end-joining - Rhizobium sp. N731
KEGG pathway rhx03450
Class: Genetic Information Processing > Replication and repair

Nonhomologous end joining (NHEJ) eliminates DNA double-strand breaks (DSBs) by direct ligation. NHEJ involves binding of the KU heterodimer to double-stranded DNA ends, recruitment of DNA-PKcs (MRX complex in yeast), processing of ends, and recruitment of the DNA ligase IV (LIG4)-XRCC4 complex, which brings about ligation. A recent study shows that bacteria accomplish NHEJ using just two proteins (Ku and DNA ligase), whereas eukaryotes require many factors. NHEJ repairs DSBs at all stages of the cell cycle, bringing about the ligation of two DNA DSBs without the need for sequence homology, and so is error-prone.
